Model Exported from COBRA Toolbox (emilpaulitz/PCM): MetaCyc:gluconeogenesis I
Organism: Arabidopsis thaliana
11 reactions and 25 genes.

- NADP+ + Malate -> NADPH + CO2, carbon dioxide + Pyruvate in the chloroplast. (S)-Malate:NADP+ oxidoreductase(oxaloacetate-decarboxylating) (EC 1.1.1.40), encoded by HHK36_014198 or HHK36_025595.
- H2O, water + Adenosine 5-triphosphate + Pyruvate -> Orthophosphate + Adenosine 5-monophosphate + Phosphoenolpyruvate + 2 H+, proton in the chloroplast. ATP:pyruvate,water phosphotransferase (EC 2.7.9.2), encoded by GRMZM2G412611_T01.CDS. Evidence and GPR from Uniprot or BRENDA
- 2-Phosphoglycerate <-> H2O, water + Phosphoenolpyruvate in the chloroplast. 2-phospho-D-glycerate hydro-lyase (phosphoenolpyruvate-forming) (EC 4.2.1.11), encoded by HHK36_007028 or lcl_JABCRI010000004.1_prot_KAF8407890.1_1103.
- H2O, water + Fructose 1,6-bisphosphate -> Orthophosphate + 2 H+, proton + D-Fructose 6-phosphate in the chloroplast. D-Fructose-1,6-bisphosphate 1-phosphohydrolase (EC 3.1.3.11), encoded by HHK36_010823 or HHK36_016276 or lcl_JABCRI010000011.1_prot_KAF8397363.1_286.
- NAD+ + Malate <-> NADH + Oxaloacetate + H+, proton in the chloroplast. (S)-malate:NAD+ oxidoreductase (EC 1.1.1.37), encoded by HHK36_024705 or HHK36_024718.
- NAD+ + Orthophosphate + Glyceraldehyde 3-phosphate <-> NADH + H+, proton + 3-Phospho-D-glyceroyl phosphate in the chloroplast. D-glyceraldehyde-3-phosphate:NAD+ oxidoreductase (phosphorylating) (EC 1.2.1.12, 1.2.1.59), encoded by lcl_JABCRI010000001.1_prot_KAF8412675.1_628.
- Fructose 1,6-bisphosphate <-> 4 H+, proton + Dihydroxyacetone phosphate + Glyceraldehyde 3-phosphate in the chloroplast. D-fructose-1,6-bisphosphate D-glyceraldehyde-3-phosphate-lyase (glycerone-phosphate-forming) (EC 4.1.2.13), encoded by HHK36_010229 or HHK36_024595 or HHK36_030008 or HHK36_031260 or lcl_JABCRI010000006.1_prot_KAF8405325.1_1322 or lcl_JABCRI010000018.1_prot_KAF8390074.1_548 or lcl_JABCRI010000023.1_prot_KAF8378659.1_675.
- Glyceraldehyde 3-phosphate <-> Dihydroxyacetone phosphate in the chloroplast. D-glyceraldehyde-3-phosphate aldose-ketose-isomerase (EC 5.3.1.1), encoded by HHK36_010275.
- Adenosine 5-triphosphate + 3-Phosphoglycerate <-> Adenosine 5-diphosphate + 3-Phospho-D-glyceroyl phosphate in the chloroplast. ATP:3-phospho-D-glycerate 1-phosphotransferase (EC 2.7.2.3), encoded by HHK36_004676 or HHK36_023195 or lcl_JABCRI010000001.1_prot_KAF8412697.1_650 or lcl_JABCRI010000003.1_prot_KAF8408612.1_68 or lcl_JABCRI010000003.1_prot_KAF8408613.1_69.
- alpha-D-Glucose 6-phosphate <-> D-Fructose 6-phosphate in the chloroplast. alpha-D-Glucose 6-phosphate ketol-isomerase (EC 5.3.1.9), encoded by HHK36_003933.
- NAD+ + Malate -> NADH + CO2, carbon dioxide + Pyruvate in the chloroplast. (S)-malate:NAD+ oxidoreductase (decarboxylating) (EC 1.1.1.38, 1.1.1.39), no gene assigned. Imported from aragem model, gpr from Uniprot